One subsystem of Peptostreptococcaceae_MAG_01__testmultiplegenomes_RAST_fbamodel_SEED_model (TheMEMOLab/SalmonMicrobialGenomeAtlas_SMGA), a genome-scale metabolic model of an organism or community that the file does not name: 7 reactions and 9 genes.
The model file names no subsystems; reactions are grouped by the subsystem or pathway that their identifiers have in BiGG, VMH, KEGG or MetaCyc, so a group may be only a fragment of its pathway.

reaction | equation | compartment | EC | gene rule | PMID
(S)-Malate:NADP+ oxidoreductase(oxaloacetate-decarboxylating) | NADP + L-Malate -> NADPH + CO2 + Pyruvate | cytosol_0 | 1.1.1.40 | Peptostreptococcaceae_MAG_01__testmultiplegenomes.RAST.CDS.1008 | -
ATP:pyruvate,water phosphotransferase | H2O + ATP + Pyruvate -> Phosphate + AMP + Phosphoenolpyruvate + 3 H+ | cytosol_0 | 2.7.9.2 | Peptostreptococcaceae_MAG_01__testmultiplegenomes.RAST.CDS.215 | -
Lactate NAD plus oxidoreductase | NAD + D-Lactate <-> NADH + Pyruvate + H+ | cytosol_0 | 1.1.1.28 | Peptostreptococcaceae_MAG_01__testmultiplegenomes.RAST.CDS.339 | -
ATP pyruvate phosphate phosphotransferase | ATP + Phosphate + Pyruvate -> PPi + AMP + Phosphoenolpyruvate + 2 H+ | cytosol_0 | 2.7.9.1 | Peptostreptococcaceae_MAG_01__testmultiplegenomes.RAST.CDS.298 | -
Acetyl-CoA:formate C-acetyltransferase | CoA + Pyruvate -> Acetyl-CoA + Formate | cytosol_0 | 2.3.1.54 | Peptostreptococcaceae_MAG_01__testmultiplegenomes.RAST.CDS.1577 or Peptostreptococcaceae_MAG_01__testmultiplegenomes.RAST.CDS.1453 or Peptostreptococcaceae_MAG_01__testmultiplegenomes.RAST.CDS.2133 | -
S Lactoylglutathione hydrolase | H2O + (R)-S-Lactoylglutathione -> GSH + H+ + D-Lactate | cytosol_0 | 3.1.2.6 | Peptostreptococcaceae_MAG_01__testmultiplegenomes.RAST.CDS.1766 | -
(S)-lactaldehyde:NAD+ oxidoreductase | H2O + NAD + L-Lactaldehyde <-> NADH + 2 H+ + L-Lactate | cytosol_0 | 1.2.1.-, 1.2.1.21, 1.2.1.22 | Peptostreptococcaceae_MAG_01__testmultiplegenomes.RAST.CDS.686 | -

Subsystem: Pyruvate metabolism